Extracellular exchange in an organism or community that the file does not name
Subsystem of iJL208 with inactive CHTNDAe (jclachance/iJL208), a genome-scale metabolic model of an organism or community that the file does not name. It holds 81 reactions.

Boundary reactions, extracellular space, both ways: 1-pyrroline-5-carboxylate; L-alanylglycine; Acetaldehyde; Adenine; L-alanyl-L-aspartate; ala-L-gln-L; ala-L-glu-L; Alanylhistidine; N-L-Alanyl-L-leucine; N-L-alanyl-L-threonine; L-Arginine; L-Ascorbate; L-Asparagine; Calcium; Cys-Gly; Choline; Chloride; CO2; Coenzyme A; Co2+; Cu2+; Folate; glycyl-L-asparagine; N-glycyl-L-aspartic acid; L-Glycylglutamine; glycyl-L-glutamic acid; N-Glycyl-L-methionine; L-Proline, 1-glycyl-; Glycerol 3-phosphate; Guanosine; Guanine; H2O; H+; L-Histidine; L-Isoleucine; Myo-Inositol; potassium; L-Leucine; Lipoate; L-Lysine; L-Malate; met-L-ala-L; L-Methionine; magnesium; Mn2+; Molybdate; Sodium; Nicotinamide; Ammonium; Nickel; Oxygen; Octadecanoate (n-C18:0); Ornithine; L-Phenylalanine; Phosphate; Phosphonate; L-Proline; Putrescine; Riboflavin; L-Serine; Spermidine; Thiamin; Thymidine; L-Tryptophan; L-Tyrosine; Uracil; L-Valine; Xanthine; Zinc; D-galactose.
Boundary reactions, extracellular space, leaves the system: Acetate; D-Fructose; D-Glucose; L-Glutamate; L-Lactate; D-mannose; D-Ribose; Sucrose; Trehalose.
Boundary reactions, extracellular space, closed by default: Chitin monomer C8H13NO5.
Boundary reactions, cytosol, both ways: Reduced thioredoxin.